phaeogem Ectocarpus sp3 FEMALE: pheomelanin biosynthesis
Organism: Ectocarpus
7 reactions and 2 genes.

1. L-Tyrosine,L-dopa:oxygen oxidoreductase (MONOPHENOL-MONOOXYGENASE-RXN)
   L-tyrosine + dioxygen -> dopaquinone + H2O  (cytosol)
   Genes: (Ecto_sp3_F_contig5681_13516_1) or (Ecto_sp3_F_contig152_3642_1)

2. R08848 (RXN-14185)
   dopaquinone + L-cysteine -> 5-S-cysteinyldopa  (cytosol)

3. RXN-18895
   5-S-cysteinyldopa + dopaquinone -> 5-S-cysteinyldopaquinone + L-dopa  (cytosol)

4. RXN-18896
   5-S-cysteinyldopaquinone -> 7-[(2S)-2-amino-2-carboxylatoethyl]-5-hydroxy-2H-1,4-benzothiazine-3-carboxylate + H2O + H+  (cytosol)

5. RXN-18894
   2-S-cysteinyldopa + dopaquinone -> 2-S-cysteinyldopaquinone + L-dopa  (cytosol)

6. RXN-18897
   2-S-cysteinyldopaquinone -> 8-[(2S)-2-amino-2-carboxylatoethyl]-5-hydroxy-2H-1,4-benzothiazine-3-carboxylate + H2O + H+  (cytosol)

7. RXN-18899
   dopaquinone + L-cysteine -> 2-S-cysteinyldopa  (cytosol)